Fatty acid degradation in Bacillus licheniformis (strain DSM 13 / ATCC 14580)
Subsystem of Path2Models BMID000000142307, a genome-scale metabolic model of Bacillus licheniformis (strain DSM 13 / ATCC 14580). It holds 25 reactions and 14 genes.
The model assigns no subsystems; reactions are grouped by the KEGG pathway of their KEGG reaction, so a group may be only a fragment of its pathway. Arrows are two-way because the pipeline did not curate directions.

1. (S)-3-Hydroxybutanoyl-CoA hydro-lyase (MNXR1863_i), EC 4.2.1.-, 4.2.1.116, 4.2.1.17, 4.2.1.55
   H2O + crotonoyl-CoA(4-) <=> (S)-3-hydroxybutanoyl-CoA(4-)  (intracellular)
   Genes: BLi03001

2. (S)-3-Hydroxybutanoyl-CoA:NAD+ oxidoreductase (MNXR2899_i), EC 1.1.1.157, 1.1.1.211, 1.1.1.35
   H(+) + NADH(2-) + acetoacetyl-CoA(4-) <=> (S)-3-hydroxybutanoyl-CoA(4-) + NAD(+)  (intracellular)
   Genes: BLi03466 or BLi03967

3. (S)-hydroxyhexanoyl-CoA:NAD+ oxidoreductase (MNXR2901_i), EC 1.1.1.211, 1.1.1.35
   H(+) + NADH(2-) + 3-oxohexanoyl-CoA <=> (S)-3-hydroxyhexanoyl-CoA + NAD(+)  (intracellular)
   Genes: BLi03466

4. (S)-Hydroxyhexanoyl-CoA hydro-lyase (MNXR1866_i), EC 4.2.1.-, 4.2.1.17, 4.2.1.74
   H2O + trans-hex-2-enoyl-CoA <=> (S)-3-hydroxyhexanoyl-CoA  (intracellular)
   Genes: BLi03001

5. (S)-hydroxyoctanoyl-CoA:NAD+ oxidoreductase (MNXR2902_i), EC 1.1.1.211, 1.1.1.35
   H(+) + NADH(2-) + 3-oxooctanoyl-CoA <=> (S)-3-hydroxyoctanoyl-CoA + NAD(+)  (intracellular)
   Genes: BLi03466

6. (S)-Hydroxyoctanoyl-CoA hydro-lyase (MNXR1867_i), EC 4.2.1.17, 4.2.1.74
   H2O + trans-oct-2-enoyl-CoA <=> (S)-3-hydroxyoctanoyl-CoA  (intracellular)
   Genes: BLi03001

7. (S)-hydroxydecanoyl-CoA:NAD+ oxidoreductase (MNXR2903_i), EC 1.1.1.211, 1.1.1.35
   H(+) + NADH(2-) + 3-oxodecanoyl-CoA <=> (S)-3-hydroxydecanoyl-CoA + NAD(+)  (intracellular)
   Genes: BLi03466

8. (S)-Hydroxydecanoyl-CoA hydro-lyase (MNXR1868_i), EC 4.2.1.17, 4.2.1.74
   H2O + trans-dec-2-enoyl-CoA <=> (S)-3-hydroxydecanoyl-CoA  (intracellular)
   Genes: BLi03001

9. (S)-3-hydroxydodecanoyl-CoA:NAD+ oxidoreductase (MNXR2904_i), EC 1.1.1.211, 1.1.1.35
   H(+) + NADH(2-) + 3-oxolauroyl-CoA <=> (S)-3-hydroxylauroyl-CoA + NAD(+)  (intracellular)
   Genes: BLi03466

10. (S)-3-Hydroxydodecanoyl-CoA hydro-lyase (MNXR1869_i), EC 4.2.1.17, 4.2.1.74
   H2O + trans-dodec-2-enoyl-CoA(4-) <=> (S)-3-hydroxylauroyl-CoA  (intracellular)
   Genes: BLi03001

11. primary_alcohol:NAD+ oxidoreductase (MNXR5765_i), EC 1.1.1.1, 1.1.1.71
   H(+) + NADH(2-) + aldehyde <=> NAD(+) + a primary alcohol  (intracellular)
   Genes: BLi03502 or BLi03831 or BLi04290

12. (S)-3-Hydroxytetradecanoyl-CoA:NAD+ oxidoreductase (MNXR2905_i), EC 1.1.1.211, 1.1.1.35
   H(+) + NADH(2-) + 3-oxotetradecanoyl-CoA <=> (S)-3-hydroxytetradecanoyl-CoA + NAD(+)  (intracellular)
   Genes: BLi03466

13. (S)-3-Hydroxytetradecanoyl-CoA hydro-lyase (MNXR1870_i), EC 4.2.1.17, 4.2.1.74
   H2O + trans-tetradec-2-enoyl-CoA <=> (S)-3-hydroxytetradecanoyl-CoA  (intracellular)
   Genes: BLi03001

14. Aldehyde:NAD+ oxidoreductase (MNXR5569_i), EC 1.2.1.3, 1.2.1.5
   H2O + aldehyde + NAD(+) <=> 2 H(+) + NADH(2-) + fatty acid anion  (intracellular)
   Genes: BLi00285 or BLi00757 or BLi04011

15. Fatty acid,reduced-flaboprotein:oxygen oxidoreductase (RH-hydroxylating or -epoxidizing) (MNXR59605_i), EC 1.14.14.1
   2-hydroxy fatty acid + H2O + an oxidized flavoprotein <=> a reduced flavoprotein + dioxygen + fatty acid anion  (intracellular)
   Genes: BLi02848

16. (S)-3-Hydroxyhexadecanoyl-CoA:NAD+ oxidoreductase (MNXR2906_i), EC 1.1.1.211, 1.1.1.35
   H(+) + NADH(2-) + 3-oxopalmitoyl-CoA(4-) <=> NAD(+) + (S)-3-hydroxypalmitoyl-CoA  (intracellular)
   Genes: BLi03466

17. (S)-3-Hydroxyhexadecanoyl-CoA hydro-lyase (MNXR1871_i), EC 4.2.1.17, 4.2.1.74
   H2O + (E)-hexadec-2-enoyl-CoA <=> (S)-3-hydroxypalmitoyl-CoA  (intracellular)
   Genes: BLi03001

18. butanoyl-CoA:acetyl-CoA C-butanoyltransferase (MNXR343_i), EC 2.3.1.155, 2.3.1.16, 2.3.1.9
   CoA + 3-oxohexanoyl-CoA <=> acetyl-CoA(4-) + butanoyl-CoA  (intracellular)
   Genes: BLi03968 or BLi03465

19. Hexanoyl-CoA:acetyl-CoA C-acyltransferase (MNXR344_i), EC 2.3.1.155, 2.3.1.16, 2.3.1.9
   CoA + 3-oxooctanoyl-CoA <=> acetyl-CoA(4-) + hexanoyl-CoA  (intracellular)
   Genes: BLi03465

20. Octanoyl-CoA:acetyl-CoA C-acyltransferase (MNXR345_i), EC 2.3.1.155, 2.3.1.16, 2.3.1.9
   CoA + 3-oxodecanoyl-CoA <=> acetyl-CoA(4-) + octanoyl-CoA(4-)  (intracellular)
   Genes: BLi03465

21. Decanoyl-CoA:acetyl-CoA C-acyltransferase (MNXR346_i), EC 2.3.1.155, 2.3.1.16, 2.3.1.9
   CoA + 3-oxolauroyl-CoA <=> acetyl-CoA(4-) + decanoyl-CoA  (intracellular)
   Genes: BLi03465

22. Lauroyl-CoA:acetyl-CoA C-acyltransferase (MNXR347_i), EC 2.3.1.155, 2.3.1.16, 2.3.1.9
   CoA + 3-oxotetradecanoyl-CoA <=> acetyl-CoA(4-) + lauroyl-CoA(4-)  (intracellular)
   Genes: BLi03465

23. myristoyl-CoA:acetylCoA C-myristoyltransferase (MNXR348_i), EC 2.3.1.155, 2.3.1.16, 2.3.1.9
   CoA + 3-oxopalmitoyl-CoA(4-) <=> acetyl-CoA(4-) + myristoyl-CoA(4-)  (intracellular)
   Genes: BLi03465

24. Acetyl-CoA:acetyl-CoA C-acetyltransferase (MNXR341_i), EC 2.3.1.16, 2.3.1.9
   CoA + acetoacetyl-CoA(4-) <=> 2 acetyl-CoA(4-)  (intracellular)
   Genes: BLi03968

25. Palmitate:CoA ligase (AMP-forming) (MNXR2003_i), EC 6.2.1.12, 6.2.1.3
   diphosphate(3-) + AMP + palmitoyl-CoA <=> palmitate + CoA + ATP  (intracellular)
   Genes: BLi01103 or BLi03003